One subsystem of The Consensus Genome-Scale Metabolic Model of Yeast (hongzhonglu/digital_cell_course), a genome-scale metabolic model of Saccharomyces cerevisiae S288C: 25 reactions and 14 genes.

1. adenosylmethionine decarboxylase, EC 4.1.1.50
   H+ + S-adenosyl-L-methionine => CO2 + S-adenosylmethioninamine  (cytoplasm)
   Genes: SPE2
   Evidence: PMID 3087344

2. spermidine synthase, EC 2.5.1.16
   putrescine + S-adenosylmethioninamine => 5'-S-methyl-5'-thioadenosine + H+ + spermidine  (cytoplasm)
   Genes: SPE3

3. deoxyhypusine synthase, cytosolic/mitochondrial, EC 2.5.1.46
   H2O [cytoplasm] + spermidine [cytoplasm] + ubiquinone-6 [mitochondrion] => 4-aminobutanal [cytoplasm] + trimethylenediamine [cytoplasm] + ubiquinol-6 [mitochondrion]
   Genes: DYS1

4. spermine synthase, EC 2.5.1.22
   S-adenosylmethioninamine + spermidine => 5'-S-methyl-5'-thioadenosine + H+ + spermine  (cytoplasm)
   Genes: SPE4

5. poylamine oxidase, EC 1.5.3.17
   H2O + oxygen + spermine => 3-aminopropanal + hydrogen peroxide + spermidine  (cytoplasm)
   Genes: FMS1
   Evidence: PMID 12670477

6. spermidine acetyltransferase
   acetyl-CoA + spermidine => CoA + H+ + N(1)-acetylspermidine  (cytoplasm)

7. polyamine oxidase, EC 1.5.3.17
   H2O + N(1)-acetylspermidine + oxygen => 3-aminopropanal + hydrogen peroxide + N-acetylputrescine  (cytoplasm)
   Genes: FMS1
   Evidence: PMID 12670477

8. diamine transaminase
   acetyl-CoA + spermine => CoA + H+ + N(1)-acetylspermine  (cytoplasm)
   Genes: PAA1

9. poylamine oxidase, EC 1.5.3.17
   H2O + N(1)-acetylspermine + oxygen => 3-aminopropanal + hydrogen peroxide + N(1)-acetylspermidine  (cytoplasm)
   Genes: FMS1
   Evidence: PMID 12670477

10. Aminobutyraldehyde dehydrogenase, EC 1.2.1.5
   4-aminobutanal + H2O + NAD => gamma-aminobutyrate + 2 H+ + NADH  (mitochondrion)
   Genes: ALD4

11. L-1-pyrroline-3-hydroxy-5-carboxylate dehydrogenase, EC 1.2.1.88
   1-pyrroline-3-hydroxy-5-carboxylic acid + 2 H2O + NAD <=> erythro-4-hydroxy-L-glutamic acid + H+ + NADH  (mitochondrion)
   Genes: PUT2

12. L-4-hydroxyglutamate semialdehyde dehydrogenase, EC 1.2.1.88
   H2O + L-4-hydroxyglutamic semialdehyde + NAD <=> erythro-4-hydroxy-L-glutamic acid + 2 H+ + NADH  (mitochondrion)
   Genes: PUT2

13. L-erythro-4-hydroxyglutamate:2-oxoglutarate aminotransferase, EC 2.6.1.1
   2-oxoglutarate + erythro-4-hydroxy-L-glutamic acid => 4-hydroxy-2-oxoglutarate + L-glutamate  (cytoplasm)
   Genes: AAT2

14. glutamate 5-kinase, EC 2.7.2.11
   ATP + L-glutamate => ADP + L-gamma-glutamyl phosphate  (cytoplasm)
   Genes: PRO1

15. glutamate-5-semialdehyde dehydrogenase, EC 1.2.1.41
   H+ + L-gamma-glutamyl phosphate + NADPH => L-glutamic 5-semialdehyde + NADP(+) + phosphate  (cytoplasm)
   Genes: PRO2

16. L-glutamate 5-semialdehyde dehydratase
   L-glutamic 5-semialdehyde <=> 1-pyrroline-5-carboxylate + H+ + H2O  (cytoplasm)

17. pyrroline-5-carboxylate reductase, EC 1.5.1.2
   1-pyrroline-5-carboxylate + 2 H+ + NADPH => L-proline + NADP(+)  (cytoplasm)
   Genes: PRO3

18. L-erythro-4-hydroxyglutamate:2-oxoglutarate aminotransferase, EC 2.6.1.1
   2-oxoglutarate + erythro-4-hydroxy-L-glutamic acid => 4-hydroxy-2-oxoglutarate + L-glutamate  (peroxisome)
   Genes: AAT2

19. ornithine decarboxylase, EC 4.1.1.17
   H+ + ornithine => CO2 + putrescine  (cytoplasm)
   Genes: SPE1

20. ornithine transaminase, EC 2.6.1.13
   2-oxoglutarate + ornithine => L-glutamate + L-glutamic 5-semialdehyde  (cytoplasm)
   Genes: CAR2

21. L-1-pyrroline-3-hydroxy-5-carboxylate spontaneous conversion to L-4-hydroxyglutamate semialdehyde
   1-pyrroline-3-hydroxy-5-carboxylic acid + H+ + H2O => L-4-hydroxyglutamic semialdehyde  (mitochondrion)

22. R07420
   N-phosphocreatine => phosphate + creatinine  (cytoplasm)
   Note: added after the Biolog update (PR #149); seed:rxn05129;N-phosphocreatine_P Source

23. ATP:L-arginine Nomega-phosphotransferase, EC 2.7.3.3
   ADP + H+ + N(omega)-phospho-L-arginine <=> ATP + L-arginine  (cytoplasm)
   Note: added after the Biolog update (PR #149); rhea:22940;N(omega)-phospho-L-arginine_P Source

24. L-hydroxyproline reductase (NADP), EC 1.5.1.2
   1-pyrroline-3-hydroxy-5-carboxylic acid + 2 H+ + NADPH => NADP(+) + trans-4-hydroxy-L-proline  (cytoplasm)
   Genes: PRO3

25. trans-4-hydroxy-L-proline dehydrogenase, EC 1.5.1.2
   NAD + trans-4-hydroxy-L-proline <=> 1-pyrroline-3-hydroxy-5-carboxylic acid + 2 H+ + NADH  (cytoplasm)
   Genes: PRO3
   Note: New rxns from databases curation (PR #304)

Genes: SPE2, ALD4, DYS1, PRO1, PRO2, PUT2, AAT2, PRO3, SPE1, CAR2, FMS1, SPE3, SPE4, PAA1

Subsystem: Arginine and proline metabolism